Glucosinolate biosynthesis in Listeria monocytogenes serotype 4b (strain CLIP80459)
Subsystem of Path2Models BMID000000141847, a genome-scale metabolic model of Listeria monocytogenes serotype 4b (strain CLIP80459). It holds 3 reactions and 1 gene.
The model assigns no subsystems; reactions are grouped by the KEGG pathway of their KEGG reaction, so a group may be only a fragment of its pathway. Arrows are two-way because the pipeline did not curate directions.

1. L-Valine:2-oxoglutarate aminotransferase (MNXR32586_i), EC 2.6.1.42, 2.6.1.6
   3-methyl-2-oxobutanoate + L-glutamate ⇌ L-valine zwitterion + 2-oxoglutarate  (intracellular)
   Genes: Lm4b_00998
   KEGG R01214

2. L-Isoleucine:2-oxoglutarate aminotransferase (MNXR31743_i), EC 2.6.1.42, 2.6.1.67
   2-oxoglutarate + L-isoleucine zwitterion ⇌ (S)-3-methyl-2-oxovalerate + L-glutamate  (intracellular)
   Genes: Lm4b_00998
   KEGG R02199

3. L-Leucine:2-oxoglutarate aminotransferase (MNXR31792_i), EC 2.6.1.42, 2.6.1.6, 2.6.1.67
   4-methyl-2-oxopentanoate + L-glutamate ⇌ L-leucine zwitterion + 2-oxoglutarate  (intracellular)
   Genes: Lm4b_00998
   KEGG R01090